Path2Models BMID000000140377: Pentose and glucuronate interconversions
Organism: Sulfurospirillum deleyianum (strain ATCC 51133 / DSM 6946 / 5175)
4 reactions and 7 genes.
The model assigns no subsystems; reactions are grouped by the KEGG pathway of their KEGG reaction, so a group may be only a fragment of its pathway. Arrows are two-way because the pipeline did not curate directions.

1. D-Ribulose-5-phosphate 3-epimerase, EC 5.1.3.1
   D-xylulose 5-phosphate(2-) <-> D-ribulose 5-phosphate(2-)  (intracellular)
   Genes: Sdel_1607 or MetaCyc_GHVA_1638_MONOMER

2. UTP:alpha-D-glucose-1-phosphate uridylyltransferase, EC 2.7.7.9
   H(+) + diphosphate(3-) + UDP-D-glucose(2-) <-> H(+) + UTP (3-) + alpha-D-glucose 1-phosphate(2-)  (intracellular)
   Genes: Sdel_0044 or MetaCyc_GHVA_50_MONOMER

3. UDP-glucose:NAD+ 6-oxidoreductase, EC 1.1.1.22
   H2O + UDP-D-glucose(2-) + 2 NAD(+) <-> 3 H(+) + 2 NADH(2-) + UDP-alpha-D-glucuronate(3-)  (intracellular)
   Genes: Sdel_1795 or MetaCyc_GHVA_1838_MONOMER

4. 2,5-dioxopentanoate:NADP+ 5-oxidoreductase, EC 1.2.1.-, 1.2.1.26, 1.2.1.3
   H2O + NADP(+) + 2,5-dioxopentanoate <-> 2 H(+) + 2-oxoglutarate + NADPH  (intracellular)
   Genes: Sdel_0312

Genes: Sdel_1607, MetaCyc_GHVA_1638_MONOMER, Sdel_0044, MetaCyc_GHVA_50_MONOMER, Sdel_1795, MetaCyc_GHVA_1838_MONOMER, Sdel_0312